Cardiolipin Biosynthesis CL(i-13:0/a-15:0/i-17:0/a-15:0) (SMP0055786, PW056703)

Organism: Homo sapiens
Category: Disease

Summary:
Cardiolipin (CL) is an important component of the inner mitochondrial membrane where it constitutes about 20% of the total lipid composition. It is essential for the optimal function of numerous enzymes that are involved in mitochondrial energy metabolism. (Wikipedia) Cardiolipin biosynthesis occurs mainly in the mitochondria, but there also exists an alternative synthesis route for CDP-diacylglycerol that takes place in the endoplasmic reticulum. This second route may supplement this pathway. All membrane-localized enzymes are coloured dark green in the image. First, dihydroxyacetone phosphate (or glycerone phosphate) from glycolysis is used by the cytosolic enzyme glycerol-3-phosphate dehydrogenase [NAD(+)] to synthesize sn-glycerol 3-phosphate. Second, the mitochondrial outer membrane enzyme glycerol-3-phosphate acyltransferase esterifies an acyl-group to the sn-1 position of sn-glycerol 3-phosphate to form 1-acyl-sn-glycerol 3-phosphate (lysophosphatidic acid or LPA). Third, the enzyme 1-acyl-sn-glycerol-3-phosphate acyltransferase converts LPA into phosphatidic acid (PA or 1,2-diacyl-sn-glycerol 3-phosphate) by esterifying an acyl-group to the sn-2 position of the glycerol backbone. PA is then transferred to the inner mitochondrial membrane to continue cardiolipin synthesis. Fourth, magnesium-dependent phosphatidate cytidylyltransferase catalyzes the conversion of PA into CDP-diacylglycerol. Fifth, CDP-diacylglycerol--glycerol-3-phosphate 3-phosphatidyltransferase synthesizes phosphatidylglycerophosphate (PGP). Sixth, phosphatidylglycerophosphatase and protein-tyrosine phosphatase dephosphorylates PGP to form phosphatidylglycerol (PG). Last, cardiolipin synthase catalyzes the synthesis of cardiolipin by transferring a phosphatidyl group from a second CDP-diacylglycerol to PG. It requires a divalent metal cation cofactor. Newly synthesized cardiolipins undergo remodeling, a process carried out by the enzyme tafazzin. A mutated tafazzin gene disrupts this post-synthetic remodeling and causes Barth syndrome (BTHS), an X-linked human disease (PMID: 16973164). BTHS patients seem to lack acyl specificity and consequently, many potential cardiolipin species can exist (PMID: 16226238).

Proteins:
Phosphatidate cytidylyltransferase 2 (CDS2, O95674); Cardiolipin synthase (CRLS1, Q9UJA2); CDP-diacylglycerol--glycerol-3-phosphate 3-phosphatidyltransferase, mitochondrial (PGS1, Q32NB8); Glycerol-3-phosphate acyltransferase 1, mitochondrial (GPAM, Q9HCL2); Glycerol-3-phosphate dehydrogenase [NAD(+)], cytoplasmic (GPD1, P21695); Phosphatidylglycerophosphatase and protein-tyrosine phosphatase 1 (PTPMT1, Q8WUK0); 1-acyl-sn-glycerol-3-phosphate acyltransferase epsilon (AGPAT5, Q9NUQ2)

Metabolites:
Anteisopentadecanoyl-CoA; CDP-DG(i-13:0/a-15:0); CDP-DG(i-17:0/a-15:0); CL(i-13:0/a-15:0/i-17:0/a-15:0); Coenzyme A; Cytidine monophosphate; Cytidine triphosphate; Dihydroxyacetone phosphate; Glycerol 3-phosphate; Hydrogen Ion; Isotridecanoyl-CoA; LPA(i-13:0/0:0); NAD; NADH; PA(i-13:0/a-15:0); PG(i-13:0/a-15:0); PGP(i-13:0/a-15:0); Phosphate; Pyrophosphate; Water

Steps:
1. NADH + Dihydroxyacetone phosphate + Hydrogen Ion => NAD + Glycerol 3-phosphate; catalyst: Glycerol-3-phosphate dehydrogenase [NAD(+)], cytoplasmic (GPD1)
2. Isotridecanoyl-CoA + Glycerol 3-phosphate => Coenzyme A + LPA(i-13:0/0:0); catalyst: Glycerol-3-phosphate acyltransferase 1, mitochondrial (GPAM)
3. LPA(i-13:0/0:0) + Anteisopentadecanoyl-CoA => Coenzyme A + PA(i-13:0/a-15:0); catalyst: 1-acyl-sn-glycerol-3-phosphate acyltransferase epsilon (AGPAT5)
4. Cytidine triphosphate + PA(i-13:0/a-15:0) => CDP-DG(i-13:0/a-15:0) + Pyrophosphate; catalyst: Phosphatidate cytidylyltransferase 2 (CDS2); EC 2.7.7.41
5. CDP-DG(i-13:0/a-15:0) + Glycerol 3-phosphate => PGP(i-13:0/a-15:0) + Cytidine monophosphate; catalyst: CDP-diacylglycerol--glycerol-3-phosphate 3-phosphatidyltransferase, mitochondrial (PGS1); EC 2.7.8.5
6. PGP(i-13:0/a-15:0) + Water => PG(i-13:0/a-15:0) + Phosphate; catalyst: Phosphatidylglycerophosphatase and protein-tyrosine phosphatase 1 (PTPMT1)
7. CDP-DG(i-17:0/a-15:0) + PG(i-13:0/a-15:0) => Cytidine monophosphate + CL(i-13:0/a-15:0/i-17:0/a-15:0); catalyst: Cardiolipin synthase (CRLS1)

Linked pathways:
Glycolysis via Dihydroxyacetone phosphate

References:
PMID 16678169, PMID 21173190, PMID 22409430, PMID 18238778, PMID 16460752, PMID 24549054, PMID 7772607, PMID 14702039, PMID 17974005